Glyoxylate and dicarboxylate metabolism in Bacillus subtilis str 168
Subsystem of AGORA2 Bacillus subtilis str 168, a genome-scale metabolic model of Bacillus subtilis str 168, version 2.01. It holds 11 reactions and 17 genes.

- Formate + NAD+ => CO2 + NADH in the cytosol. Formate Dehydrogenase (EC 1.2.1.2), encoded by (g.423.peg.402 or g.423.peg.2525) or (g.423.peg.1724 or g.423.peg.3427) or g.423.peg.3183.
- CO2 + glycolaldehyde => H+ + 3-hydroxypyruvate in the cytosol. Glycoaldehyde:CO2 ligase (EC 4.1.1.40), encoded by g.423.peg.2324.
- H+ + L-tartrate <=> CO2 + D-glycerate in the cytosol. (R,R)-tartrate carboxy-lyase (D-glycerate-forming) (EC 4.1.1.73), encoded by g.423.peg.3468 and g.423.peg.3468.
- 2-Hydroxy-3-oxopropanoate + H+ + NADPH <=> D-glycerate + NADP+ in the cytosol. tartronate semialdehyde reductase, NADP (EC 1.1.1.60), encoded by (g.423.peg.4301 or g.423.peg.210) or (g.423.peg.4301 or g.423.peg.210).
- NAD+ + L-tartrate <=> H+ + NADH + Oxaloglycolate in the cytosol. tartrate dehydrogenase (EC 1.1.1.93), encoded by (g.423.peg.3468 and g.423.peg.3468) or g.423.peg.3468.
- NAD+ + meso-Tartrate <=> H+ + NADH + Oxaloglycolate in the cytosol. meso-Tartaric acid:NAD+ oxidoreductase (EC 1.1.1.93), encoded by (g.423.peg.3468 and g.423.peg.3468) or g.423.peg.3468.
- 2-Hydroxy-3-oxopropanoate + H+ + NADH => D-glycerate + NAD+ in the cytosol. tartronate semialdehyde reductase irreversible, encoded by (g.423.peg.210 or g.423.peg.4301) or (g.423.peg.210 or g.423.peg.4301).
- glyoxylate + H2O + NAD+ => 2 H+ + NADH + oxalate(2-) in the cytosol. Glyoxylate Oxidase, encoded by g.423.peg.3680 or g.423.peg.3454 or g.423.peg.3685 or g.423.peg.4070 or g.423.peg.1403.
- glyoxylate + H+ + NADH => glycolate + NAD+ in the cytosol. Glycolate dehydrogenase (NAD) (EC 1.1.1.26), encoded by (g.423.peg.2742 and (g.423.peg.2742 or g.423.peg.1329)) or g.423.peg.2742.
- glycolate + O2 => glyoxylate + Hydrogen peroxide in the cytosol. Glycolate oxidase (EC 1.1.3.15), encoded by g.423.peg.2853 and unknown gene.
- glyoxylate + H+ + NADPH => glycolate + NADP+ in the cytosol. Glycolate Dehydrogenase (NADP) (EC 1.1.1.79), encoded by g.423.peg.2742 and (g.423.peg.1329 or g.423.peg.2742).